ijo1366_netrxn_irreversible (dmccloskey/SBaaS): Glutamate Metabolism
Organism: Escherichia coli str. K-12 substr. MG1655
4 reactions and 9 genes.

1. glutamine synthetase, EC 6.3.1.2
   Ammonium + L-Glutamate + ATP => ADP + L-Glutamine + H+ + Phosphate  (cytoplasm)
   Genes: glnA or puuA

2. glutaminase, EC 1.4.1.13, 1.4.7.1, 3.5.1.2
   L-Glutamine + H2O => Ammonium + L-Glutamate  (cytoplasm)
   Genes: pabB or glsA or glsB

3. Glutamate Decarboxylase, EC 4.1.1.15
   H+ + L-Glutamate => 4-Aminobutanoate + CO2  (cytoplasm)
   Genes: gadA or gadB

4. glutamate synthase (NADPH), EC 1.4.1.13
   L-Glutamine + H+ + 2-Oxoglutarate + NADPH => NADP+ + 2 L-Glutamate  (cytoplasm)
   Genes: gltB and gltD

Genes: glnA, puuA, gadA, gadB, pabB, glsA, glsB, gltB, gltD